FNEB6-bin-1_model_KBase_model (celawson87/reverseEcology): D-Glutamine and D-glutamate metabolism
Organism: an organism or community that the file does not name
4 reactions and 5 genes.
The model file names no subsystems; reactions are grouped by the subsystem or pathway that their identifiers have in BiGG, VMH, KEGG or MetaCyc, so a group may be only a fragment of its pathway.

1. UDP-N-acetylmuramate:L-alanine ligase (ADP-forming), EC 6.3.2.8
   ATP + L-Alanine + UDP-MurNAc => ADP + Phosphate + H+ + UDP-N-acetylmuramoyl-L-alanine  (cytosol_0)
   Genes: FNEB6-bin-1.genome.CDS.2623

2. UDP-N-acetylmuramoyl-L-alanine:D-glutamate ligase(ADP-forming), EC 6.3.2.9
   ATP + D-Glutamate + UDP-N-acetylmuramoyl-L-alanine => ADP + Phosphate + H+ + UDP-N-acetylmuramoyl-L-alanyl-D-glutamate  (cytosol_0)
   Genes: FNEB6-bin-1.genome.CDS.2626

3. glutamate racemase, EC 5.1.1.3
   L-Glutamate <=> D-Glutamate  (cytosol_0)
   Genes: ((FNEB6-bin-1.genome.CDS.2199)) or ((FNEB6-bin-1.genome.CDS.2455))

4. D glutamate hydro lyase cyclizing 5 oxo D proline forming, EC 4.2.1.48
   D-Glutamate <=> H2O + 5-Oxo-D-proline  (cytosol_0)
   Genes: FNEB6-bin-1.genome.CDS.2043